Toluene degradation in Burkholderia gladioli (strain BSR3)
Subsystem of Path2Models BMID000000140602, a genome-scale metabolic model of Burkholderia gladioli (strain BSR3). It holds 12 reactions and 27 genes.
The model assigns no subsystems; reactions are grouped by the KEGG pathway of their KEGG reaction, so a group may be only a fragment of its pathway. Arrows are two-way because the pipeline did not curate directions.

reaction | equation | compartment | EC | gene rule | PMID
4-Methylmuconolactone lyase (decyclizing) | H(+) + 3-methyl-cis,cis-muconate <=> 4-carboxylatomethyl-4-methylbut-2-en-1,4-olide(1-) | intracellular | 5.5.1.1, 5.5.1.7 | bgla_2g22360 | -
4-Methylcatechol:oxygen 1,2-oxidoreductase(decyclizing) | 2 H(+) + 3-methyl-cis,cis-muconate <=> dioxygen + 4-methylcatechol | intracellular | 1.13.11.1 | bgla_2g18630 or bgla_2g22370 | -
R07665 | H2O + 3-hydroxybenzyl alcohol + NAD(+) <=> H(+) + NADH(2-) + 3-phenylphenol + dioxygen | intracellular | 1.14.13.- | bgla_2g03220 or bgla_2g19240 | -
Toluene,NADPH:oxogen oxidoreductase (3-hydroxylating) | H2O + 3-phenylphenol + NADP(+) <=> H(+) + dioxygen + NADPH + toluene | intracellular | 1.14.13.- | bgla_1g07280 | -
toluene,NADH:oxygen oxidoreductase (1,2-hydroxylating) | H(+) + NADH(2-) + dioxygen + toluene <=> toluene-cis-1,2-dihydrodiol + NAD(+) | intracellular | 1.14.12.11 | bgla_2g11260 or bgla_2g11380 or bgla_2g22300 or bgla_2g22310 or bgla_2g24380 | -
R07663 | dioxygen + toluene-4-sulfonate <=> sulfate + 4-methylphenol | intracellular | 1.14.13.- | bgla_2g03220 or bgla_2g19240 | -
dienelactone hydrolase | H2O + 3-Chloro-2-methyldienelactone <=> H(+) + 3-chloro-2-methyl-maleylacetate | intracellular | 3.1.1.45 | bgla_1g02180 or bgla_2g21350 | -
dienelactone hydrolase | H2O + 2-chloro-5-methyl-dienelactone <=> H(+) + 2-chloro-5-methyl-maleylacetate | intracellular | 3.1.1.-, 3.1.1.45 | bgla_1g02180 or bgla_2g21350 | -
muconate cycloisomerase | H(+) + 3-methyl-cis,cis-muconate <=> 4-carboxylatomethyl-3-methylbut-2-en-1,4-olide(1-) | intracellular | 5.5.1.1 | bgla_2g22360 | -
3-methyl-5-oxo-2,5-dihydrofuran-2-acetate delta3-delat2-isomerase | 4-carboxylatomethyl-3-methylbut-2-en-1,4-olide(1-) <=> 4-methyl-3-oxoadipate-enol-lactone | intracellular | 5.3.3.-, 5.3.3.4, 5.5.1.- | MetaCyc_GHSQ_6213_MONOMER | -
R09226 | H2O + 4-methyl-3-oxoadipate-enol-lactone <=> H(+) + 4-methyl-3-oxoadipate | intracellular | 3.1.1.-, 3.1.1.24 | MetaCyc_GHSQ_4090_MONOMER or MetaCyc_GHSQ_4226_MONOMER | -
R05599 | H2O + (E)-2-benzylidenesuccinyl-CoA(5-) <=> 2-carboxymethyl-3-hydroxyphenylpropionyl-CoA | intracellular | 4.2.1.- | MetaCyc_GHSQ_4868_MONOMER or MetaCyc_GHSQ_4869_MONOMER or MetaCyc_GHSQ_5478_MONOMER or MetaCyc_GHSQ_5513_MONOMER or MetaCyc_GHSQ_6063_MONOMER or MetaCyc_GHSQ_6064_MONOMER or MetaCyc_GHSQ_6793_MONOMER or MetaCyc_GHSQ_2093_MONOMER or MetaCyc_GHSQ_2964_MONOMER or MetaCyc_GHSQ_3500_MONOMER or MetaCyc_GHSQ_3678_MONOMER | -